Integrated stress response (ISR) signaling pathway - Xylella fastidiosa M23
KEGG pathway xfn04156
Organism: Xylella fastidiosa M23 (Prokaryotes > Bacteria > other Gammaproteobacteria > Xylella)
Derived from the reference map by orthology, which does not show that the pathway is active here.
Class: Cellular Processes > Cell growth and death

[Genes]
* XfasM23_0266: heat shock protein Hsp90 [K04079]
* XfasM23_R0001: tRNA-Met [K14230]
* XfasM23_R0016: tRNA-Met [K14230]
* XfasM23_R0044: tRNA-Met [K14230]
* XfasM23_1455: chaperone protein DnaK [K04043]
* XfasM23_1623: chaperonin GroEL [K04077; EC 5.6.1.7]
